Sinorhizobium_meliloti_1021_SEED_model (diCenzo-GC/S_meliloti_TnSeq_redundancy): Peptidoglycan biosynthesis
Organism: Sinorhizobium meliloti 1021
6 reactions and 4 genes.
The model file names no subsystems; reactions are grouped by the subsystem or pathway that their identifiers have in BiGG, VMH, KEGG or MetaCyc, so a group may be only a fragment of its pathway.

1. Undecaprenyl-diphosphate phosphohydrolase, EC 3.6.1.27
   Bactoprenyl diphosphate + H2O -> H+ + Phosphate + Undecaprenylphosphate  (cytosol_0)
   Genes: smc00408

2. UDPMurAc(oyl-L-Ala-D-gamma-Glu-L-Lys-D-Ala-D-Ala):undecaprenyl-, EC 2.7.8.13
   UDP-N-acetylmuramoyl-L-alanyl-D-glutamyl-6-carboxy-L-lysyl-D-alanyl- D-alanine + Undecaprenylphosphate <-> Undecaprenyl-diphospho-N-acetylmuramoyl-L-alanyl-D-glutamyl-meso-2-6-diaminopimeloyl-D-alanyl-D-alanine + UMP  (cytosol_0)
   Genes: smc01863

3. UDPMurAc(oyl-L-Ala-D-gamma-Glu-L-Lys-D-Ala-D-Ala):undecaprenyl-, EC 2.7.8.13
   UDPMurAc(oyl-L-Ala-D-gamma-Glu-L-Lys-D-Ala-D-Ala) + Undecaprenylphosphate <-> UMP + MurAc(oyl-L-Ala-D-gamma-Glu-L-Lys-D-Ala-D-Ala)-diphospho- undecaprenol  (cytosol_0)
   Genes: smc01863

4. UDP-N-acetylglucosamine-N-acetylmuramyl-(pentapeptide)pyrophosphoryl-undecaprenol N-acetylglucosamine transferase, EC 2.4.1.227
   MurAc(oyl-L-Ala-D-gamma-Glu-L-Lys-D-Ala-D-Ala)-diphospho- undecaprenol + UDP-N-acetylglucosamine <-> UDP + Undecaprenyl-diphospho-N-acetylmuramoyl-(N-acetylglucosamine)-L-alanyl-gamma-D-glutamyl-L-lysyl-D-alanyl-D-alanine  (cytosol_0)
   Genes: smc01866

5. Undecaprenyl-diphospho-N-acetylmuramoyl-(N-acetylglucosamine)-, EC 6.3.1.2
   ATP + NH3 + Undecaprenyl-diphospho-N-acetylmuramoyl-(N-acetylglucosamine)-L-alanyl-gamma-D-glutamyl-L-lysyl-D-alanyl-D-alanine -> H+ + Phosphate + Undecaprenyl-diphospho-N-acetylmuramoyl-(N-acetylglucosamine)-L-alanyl-D-isoglutaminyl-L-lysyl-D-alanyl-D-alanine + ADP  (cytosol_0)
   Genes: smc00948

6. UDP-N-acetylglucosamine-N-acetylmuramyl-(pentapeptide)pyrophosphoryl-undecaprenol N-acetylglucosamine transferase, EC 2.4.1.227
   Undecaprenyl-diphospho-N-acetylmuramoyl-L-alanyl-D-glutamyl-meso-2-6-diaminopimeloyl-D-alanyl-D-alanine + UDP-N-acetylglucosamine <-> UDP + Undecaprenyl-diphospho-N-acetylmuramoyl--N-acetylglucosamine-L-ala-D-glu-meso-2-6-diaminopimeloyl-D-ala-D-ala  (cytosol_0)
   Genes: smc01866